Model Exported from COBRA Toolbox (emilpaulitz/PCM): MetaCyc:trans-zeatin biosynthesis
Organism: an organism or community that the file does not name
3 reactions and 1 gene.

reaction | equation | compartment | EC | gene rule | PMID
R04038: 2-isopentenyl-diphosphate:AMP delta2-isopentenyltransferase | Adenosine 5-monophosphate + 2 H+, proton + Dimethylallyl_diphosphate + 0.447453 prot_standard => Diphosphate, Pyrophosphate + N6-Prenyladenosine 5'-phosphate | chloroplast | 2.5.1.27 | - | -
R08051: dimethylallyl-diphosphate:ATP dimethylallyltransferase | Adenosine 5-triphosphate + 4 H+, proton + Dimethylallyl_diphosphate + 1.70188 prot_G00233 => Diphosphate, Pyrophosphate + N6-Prenyladenosine 5'-triphosphate | chloroplast | 2.5.1.112 | ATZin9_1G32960 | -
R08052: dimethylallyl-diphosphate:ADP dimethylallyltransferase | Adenosine 5-diphosphate + 3 H+, proton + Dimethylallyl_diphosphate + 1.54509 prot_G00233 => Diphosphate, Pyrophosphate + N6-Prenyladenosine 5'-diphosphate | chloroplast | 2.5.1.112 | ATZin9_1G32960 | -